Transport, periplasmatic in Salmonella enterica subsp enterica serovar Heidelberg str 41579 (part 1 of 2)
Subsystem of AGORA2 Salmonella enterica subsp enterica serovar Heidelberg str 41579, a genome-scale metabolic model of Salmonella enterica subsp enterica serovar Heidelberg str 41579, version 2.01. It holds 441 reactions.

reaction | equation | compartment | EC | gene rule | PMID
(S)-propane-1,2-diol diffusion extracellular to periplasm | (S)-propane-1,2-diol [extracellular space] <=> (S)-propane-1,2-diol [periplasm] | several | - | - | -
S-Propane-1,2-diol facilitated transport, periplasmatic | (S)-propane-1,2-diol [periplasm] <=> (S)-propane-1,2-diol [cytosol] | several | - | - | -
1,5-Diaminopentane diffusion extracellular to periplasm | 1,5-Diaminopentane [extracellular space] <=> 1,5-Diaminopentane [periplasm] | several | - | - | -
Lysine/Cadaverine antiporter, periplasmatic | 1,5-Diaminopentane [cytosol] + H+ [periplasm] + L-lysine [periplasm] <=> 1,5-Diaminopentane [periplasm] + H+ [cytosol] + L-lysine [cytosol] | several | - | - | -
L-lysine reversible transport via proton symport, periplasmatic | H+ [periplasm] + L-lysine [periplasm] <=> H+ [cytosol] + L-lysine [cytosol] | several | - | - | -
L-lysine transport out via proton antiport (cytoplasm to extracellular), periplasmatic | H+ [periplasm] + L-lysine [cytosol] => H+ [cytosol] + L-lysine [periplasm] | several | - | - | -
L-lysine diffusion extracellular to periplasm | L-lysine [extracellular space] <=> L-lysine [periplasm] | several | - | - | -
1,5-Diaminopentane (cadaverine) export, periplasmatic | 1,5-Diaminopentane [cytosol] => 1,5-Diaminopentane [periplasm] | several | - | - | -
2-Dehydro-3-deoxy-D-gluconate diffusion extracellular to periplasm | 2-Dehydro-3-deoxy-D-gluconate [extracellular space] <=> 2-Dehydro-3-deoxy-D-gluconate [periplasm] | several | - | - | -
2-dehydro-3-deoxy-D-gluconate transport via proton symport, reversible, periplasmatic | 2-Dehydro-3-deoxy-D-gluconate [periplasm] + H+ [periplasm] <=> 2-Dehydro-3-deoxy-D-gluconate [cytosol] + H+ [cytosol] | several | - | - | -
2-Demethylmenaquinone 8 diffusion extracellular to periplasm | 2-Demethylmenaquinone 8 [extracellular space] <=> 2-Demethylmenaquinone 8 [periplasm] | several | - | - | -
2-Demethylmenaquinone 8 uptake via ABC transporter, periplasmatic | 2-Demethylmenaquinone 8 [periplasm] + ATP [cytosol] + H2O [cytosol] => 2-Demethylmenaquinone 8 [cytosol] + ADP [cytosol] + H+ [cytosol] + phosphate [cytosol] | several | - | - | -
(3,4-dihydroxyphenyl)acetate diffusion extracellular to periplasm | (3,4-dihydroxyphenyl)acetate [extracellular space] <=> (3,4-dihydroxyphenyl)acetate [periplasm] | several | - | - | -
(3,4-dihydroxyphenyl)acetate transport in via proton symport reversible, periplasmatic | (3,4-dihydroxyphenyl)acetate [periplasm] + H+ [periplasm] <=> (3,4-dihydroxyphenyl)acetate [cytosol] + H+ [cytosol] | several | - | - | -
L-dopa diffusion extracellular to periplasm | L-dopa [extracellular space] <=> L-dopa [periplasm] | several | - | - | -
L-Dopa/Dopamine antiport, periplasmatic | L-dopa [periplasm] + Dopamine [cytosol] <=> L-dopa [cytosol] + Dopamine [periplasm] | several | - | - | -
Dopamine diffusion extracellular to periplasm | Dopamine [extracellular space] <=> Dopamine [periplasm] | several | - | - | -
3-Hydroxyphenylacetate diffusion extracellular to periplasm | 3-Hydroxyphenylacetate [extracellular space] <=> 3-Hydroxyphenylacetate [periplasm] | several | - | - | -
3-Hydroxyphenylacetate transport in via proton symport reversible, periplasmatic | 3-Hydroxyphenylacetate [periplasm] + H+ [periplasm] <=> 3-Hydroxyphenylacetate [cytosol] + H+ [cytosol] | several | - | - | -
4-Aminobutanoate diffusion extracellular to periplasm | 4-Aminobutanoate [extracellular space] <=> 4-Aminobutanoate [periplasm] | several | - | - | -
Transport of 4-Aminobutyrate  via Proton Symport, Reversible, periplasmatic | 4-Aminobutanoate [periplasm] + H+ [periplasm] <=> 4-Aminobutanoate [cytosol] + H+ [cytosol] | several | - | - | -
(4-hydroxyphenyl)acetaldehyde diffusion extracellular to periplasm | (4-hydroxyphenyl)acetaldehyde [extracellular space] <=> (4-hydroxyphenyl)acetaldehyde [periplasm] | several | - | - | -
(4-hydroxyphenyl)acetaldehyde transport in via proton symport reversible, periplasmatic | (4-hydroxyphenyl)acetaldehyde [periplasm] + H+ [periplasm] <=> (4-hydroxyphenyl)acetaldehyde [cytosol] + H+ [cytosol] | several | - | - | -
5-aminosalicylic acid (Mesalamine) diffusion extracellular to periplasm | 5-Aminosalicylic Acid (Mesalamine) [extracellular space] <=> 5-Aminosalicylic Acid (Mesalamine) [periplasm] | several | - | - | -
5-aminosalicylic acid permease, periplasmatic | 5-Aminosalicylic Acid (Mesalamine) [periplasm] <=> 5-Aminosalicylic Acid (Mesalamine) [cytosol] | several | - | - | -
5-Fluorouracil diffusion extracellular to periplasm | 5-Fluorouracil [extracellular space] <=> 5-Fluorouracil [periplasm] | several | - | - | -
5-Fluorouracil transport via Faciliated Diffusion, periplasmatic | 5-Fluorouracil [periplasm] <=> 5-Fluorouracil [cytosol] | several | - | - | -
7-Aminoclonazepam diffusion extracellular to periplasm | 7-Aminoclonazepam [extracellular space] <=> 7-Aminoclonazepam [periplasm] | several | - | - | -
N-Acetyl-5-Aminosalicylic Acid permease, periplasmatic | N-Acetyl-5-Aminosalicylic Acid [cytosol] <=> N-Acetyl-5-Aminosalicylic Acid [periplasm] | several | - | - | -
N-Acetyl-5-Aminosalicylic Acid diffusion extracellular to periplasm | N-Acetyl-5-Aminosalicylic Acid [extracellular space] <=> N-Acetyl-5-Aminosalicylic Acid [periplasm] | several | - | - | -
acetaldehyde diffusion extracellular to periplasm | Acetaldehyde [extracellular space] <=> Acetaldehyde [periplasm] | several | - | - | -
Acetaldehyde Reversible Transport, periplasmatic | Acetaldehyde [periplasm] <=> Acetaldehyde [cytosol] | several | - | - | -
N-acetyl-D-glucosamine diffusion extracellular to periplasm | N-acetyl-D-glucosamine [extracellular space] <=> N-acetyl-D-glucosamine [periplasm] | several | - | - | -
N-acetylglucosamine transport via proton symport irreversible, periplasmatic | N-acetyl-D-glucosamine [periplasm] + H+ [periplasm] => N-acetyl-D-glucosamine [cytosol] + H+ [cytosol] | several | - | - | -
N-Acetyl-D-glucosamine transport via PEP:Pyr PTS, periplasmatic | N-acetyl-D-glucosamine [periplasm] + Phosphoenolpyruvate [cytosol] => N-acetyl-D-glucosamine 6-phosphate(2-) [cytosol] + Pyruvate [cytosol] | several | - | - | -
Transport of Pyruvate Reversible via Proton Symport, periplasmatic | H+ [periplasm] + Pyruvate [periplasm] <=> H+ [cytosol] + Pyruvate [cytosol] | several | - | - | -
N-Acetylisoniazid permease, periplasmatic | N-Acetylisoniazid [cytosol] <=> N-Acetylisoniazid [periplasm] | several | - | - | -
N-Acetylisoniazid diffusion extracellular to periplasm | N-Acetylisoniazid [extracellular space] <=> N-Acetylisoniazid [periplasm] | several | - | - | -
N-acetylneuraminate diffusion extracellular to periplasm | N-acetylneuraminate [extracellular space] <=> N-acetylneuraminate [periplasm] | several | - | - | -
N-acetylneuraminic acid uptake via ABC transporter, periplasmatic | N-acetylneuraminate [periplasm] + ATP [cytosol] + H2O [cytosol] => N-acetylneuraminate [cytosol] + ADP [cytosol] + H+ [cytosol] + phosphate [cytosol] | several | - | - | -
acetate diffusion extracellular to periplasm | Acetate [extracellular space] <=> Acetate [periplasm] | several | - | - | -
acetate transporter, periplasmatic | Acetate [periplasm] <=> Acetate [cytosol] | several | - | - | -
Adenine diffusion extracellular to periplasm | Adenine [extracellular space] <=> Adenine [periplasm] | several | - | - | -
Adenosine diffusion extracellular to periplasm | Adenosine [extracellular space] <=> Adenosine [periplasm] | several | - | - | -
Adenosine Transport Cnt3, periplasmatic | Adenosine [periplasm] + H+ [periplasm] <=> Adenosine [cytosol] + H+ [cytosol] | several | - | - | -
Adenosylcobalamin diffusion extracellular to periplasm | Adenosylcobalamin [extracellular space] <=> Adenosylcobalamin [periplasm] | several | - | - | -
Adenosylcobalamin transport via ABC system, periplasmatic | Adenosylcobalamin [periplasm] + ATP [cytosol] + H2O [cytosol] => Adenosylcobalamin [cytosol] + ADP [cytosol] + H+ [cytosol] + phosphate [cytosol] | several | - | - | -
Release of B12 by SIMPle Diffusion, periplasmatic | Adenosylcobalamin [cytosol] => Adenosylcobalamin [periplasm] | several | - | - | -
2-Oxoglutarate diffusion extracellular to periplasm | 2-Oxoglutarate [extracellular space] <=> 2-Oxoglutarate [periplasm] | several | - | - | -
2-oxoglutarate reversible transport via symport, periplasmatic | 2-Oxoglutarate [periplasm] + H+ [periplasm] <=> 2-Oxoglutarate [cytosol] + H+ [cytosol] | several | - | - | -
L-alanyl-L-aspartate diffusion extracellular to periplasm | L-alanyl-L-aspartate [extracellular space] <=> L-alanyl-L-aspartate [periplasm] | several | - | - | -
L-alanyl-L-aspartate transport via ABC system, periplasmatic | L-alanyl-L-aspartate [periplasm] + ATP [cytosol] + H2O [cytosol] => ADP [cytosol] + L-alanyl-L-aspartate [cytosol] + H+ [cytosol] + phosphate [cytosol] | several | - | - | -
L-alanyl-L-glutamine diffusion extracellular to periplasm | L-alanyl-L-glutamine [extracellular space] <=> L-alanyl-L-glutamine [periplasm] | several | - | - | -
L-alanyl-L-glutamine transport via ABC system, periplasmatic | L-alanyl-L-glutamine [periplasm] + ATP [cytosol] + H2O [cytosol] => ADP [cytosol] + L-alanyl-L-glutamine [cytosol] + H+ [cytosol] + phosphate [cytosol] | several | - | - | -
L-alanyl-L-glutamate diffusion extracellular to periplasm | L-alanyl-L-glutamate [extracellular space] <=> L-alanyl-L-glutamate [periplasm] | several | - | - | -
L-alanyl-L-glutamate transport via ABC system, periplasmatic | L-alanyl-L-glutamate [periplasm] + ATP [cytosol] + H2O [cytosol] => ADP [cytosol] + L-alanyl-L-glutamate [cytosol] + H+ [cytosol] + phosphate [cytosol] | several | - | - | -
L-alanylglycine diffusion extracellular to periplasm | L-alanylglycine [extracellular space] <=> L-alanylglycine [periplasm] | several | - | - | -
L-alanylglycine transport via ABC system, periplasmatic | L-alanylglycine [periplasm] + ATP [cytosol] + H2O [cytosol] => ADP [cytosol] + L-alanylglycine [cytosol] + H+ [cytosol] + phosphate [cytosol] | several | - | - | -
L-alanyl-L-histidine diffusion extracellular to periplasm | L-alanyl-L-histidine [extracellular space] <=> L-alanyl-L-histidine [periplasm] | several | - | - | -
L-alanyl-L-histidine transport via ABC system, periplasmatic | L-alanyl-L-histidine [periplasm] + ATP [cytosol] + H2O [cytosol] => ADP [cytosol] + L-alanyl-L-histidine [cytosol] + H+ [cytosol] + phosphate [cytosol] | several | - | - | -
L-alanyl-L-leucine diffusion extracellular to periplasm | L-alanyl-L-leucine [extracellular space] <=> L-alanyl-L-leucine [periplasm] | several | - | - | -
L-alanyl-L-leucine transport via ABC system, periplasmatic | L-alanyl-L-leucine [periplasm] + ATP [cytosol] + H2O [cytosol] => ADP [cytosol] + L-alanyl-L-leucine [cytosol] + H+ [cytosol] + phosphate [cytosol] | several | - | - | -
L-alanyl-L-threonine diffusion extracellular to periplasm | L-alanyl-L-threonine [extracellular space] <=> L-alanyl-L-threonine [periplasm] | several | - | - | -
L-alanyl-L-threonine transport via ABC system, periplasmatic | L-alanyl-L-threonine [periplasm] + ATP [cytosol] + H2O [cytosol] => ADP [cytosol] + L-alanyl-L-threonine [cytosol] + H+ [cytosol] + phosphate [cytosol] | several | - | - | -
D-alanine diffusion extracellular to periplasm | D-alanine [extracellular space] <=> D-alanine [periplasm] | several | - | - | -
D-Alanine Transport via Proton Symport, periplasmatic | D-alanine [periplasm] + H+ [periplasm] <=> D-alanine [cytosol] + H+ [cytosol] | several | - | - | -
L-alanine diffusion extracellular to periplasm | L-alanine [extracellular space] <=> L-alanine [periplasm] | several | - | - | -
Transport of Alanine via Pat4, periplasmatic | L-alanine [periplasm] <=> L-alanine [cytosol] | several | - | - | -
L-alanine transport in via proton symport, periplasmatic | L-alanine [periplasm] + H+ [periplasm] => L-alanine [cytosol] + H+ [cytosol] | several | - | - | -
Allantoin diffusion extracellular to periplasm | Allantoin [extracellular space] <=> Allantoin [periplasm] | several | - | - | -
Allatoin transport in via proton symport, periplasmatic | Allantoin [periplasm] + H+ [periplasm] <=> Allantoin [cytosol] + H+ [cytosol] | several | - | - | -
7-Amino Nitrozepam diffusion extracellular to periplasm | 7-Amino Nitrozepam [extracellular space] <=> 7-Amino Nitrozepam [periplasm] | several | - | - | -
Arabinotriose diffusion extracellular to periplasm | Arabinotriose [extracellular space] <=> Arabinotriose [periplasm] | several | - | - | -
L-arabinose diffusion extracellular to periplasm | L-arabinose [extracellular space] <=> L-arabinose [periplasm] | several | - | - | -
L-arabinose transport via ABC system, periplasmatic | L-arabinose [periplasm] + ATP [cytosol] + H2O [cytosol] => ADP [cytosol] + L-arabinose [cytosol] + H+ [cytosol] + phosphate [cytosol] | several | 3.6.3.17 | - | -
Arbutin diffusion extracellular to periplasm | Arbutin [extracellular space] <=> Arbutin [periplasm] | several | - | - | -
arbutin transport via PEP:Pyr PTS, periplasmatic | Arbutin [periplasm] + Phosphoenolpyruvate [cytosol] => Arbutin 6-phosphate [cytosol] + Pyruvate [cytosol] | several | - | - | -
L-arginine diffusion extracellular to periplasm | L-arginine [extracellular space] <=> L-arginine [periplasm] | several | - | - | -
Y+Lat2 Utilized Transport, periplasmatic | L-arginine [periplasm] + Ornithine [cytosol] <=> L-arginine [cytosol] + Ornithine [periplasm] | several | - | - | -
ornithine transport via ABC system, periplasmatic | ATP [cytosol] + H2O [cytosol] + Ornithine [periplasm] => ADP [cytosol] + H+ [cytosol] + Ornithine [cytosol] + phosphate [cytosol] | several | 3.6.3.21 | - | -
orntithine reversible transport in via proton symport, periplasmatic | H+ [periplasm] + Ornithine [periplasm] <=> H+ [cytosol] + Ornithine [cytosol] | several | - | - | -
putrescine/ornithine antiporter, periplasmatic | Ornithine [cytosol] + Putrescine [periplasm] <=> Ornithine [periplasm] + Putrescine [cytosol] | several | - | - | -
Ornithine diffusion extracellular to periplasm | Ornithine [extracellular space] <=> Ornithine [periplasm] | several | - | - | -
L-aspartate diffusion extracellular to periplasm | L-aspartate [extracellular space] <=> L-aspartate [periplasm] | several | - | - | -
L-aspartate transport via ABC system, periplasmatic | L-aspartate [periplasm] + ATP [cytosol] + H2O [cytosol] => ADP [cytosol] + L-aspartate [cytosol] + H+ [cytosol] + phosphate [cytosol] | several | 3.6.3.21 | - | -
Aspartate transport via proton symport (2 H) irreversible, periplasmatic | L-aspartate [periplasm] + 2 H+ [periplasm] => L-aspartate [cytosol] + 2 H+ [cytosol] | several | - | - | -
L-asparate transport via proton symport (3 H), periplasmatic | L-aspartate [periplasm] + 3 H+ [periplasm] => L-aspartate [cytosol] + 3 H+ [cytosol] | several | - | - | -
(R)-3-hydroxybutyrate diffusion extracellular to periplasm | (R)-3-hydroxybutyrate [extracellular space] <=> (R)-3-hydroxybutyrate [periplasm] | several | - | - | -
Transport of (R)-3-hydroxybutanoate [extraorganism-cytosol](passive), periplasmatic | (R)-3-hydroxybutyrate [periplasm] <=> (R)-3-hydroxybutyrate [cytosol] | several | - | - | -
Benzamide transport via proton symport, periplasm | Benzamide [periplasm] + H+ [periplasm] <=> Benzamide [cytosol] + H+ [cytosol] | several | - | - | -
beta-glucuronidase reaction product export Benzoate, periplasmatic | benzoate [cytosol] => benzoate [periplasm] | several | - | - | -
benzoate diffusion extracellular to periplasm | benzoate [extracellular space] <=> benzoate [periplasm] | several | - | - | -
chenodeoxycholate diffusion extracellular to periplasm | chenodeoxycholate [extracellular space] <=> chenodeoxycholate [periplasm] | several | - | - | -
calcium(2+) diffusion extracellular to periplasm | calcium(2+) [extracellular space] <=> calcium(2+) [periplasm] | several | 3.6.3.8 | - | -
Calcium transport via proton antiport, irreversible, periplasmatic | calcium(2+) [periplasm] + H+ [cytosol] => calcium(2+) [cytosol] + H+ [periplasm] | several | - | - | -
Cob(I)alamin diffusion extracellular to periplasm | Cob(I)alamin [extracellular space] <=> Cob(I)alamin [periplasm] | several | - | - | -
Cob(1)alamin transport via ABC system, periplasmatic | ATP [cytosol] + Cob(I)alamin [periplasm] + H2O [cytosol] => ADP [cytosol] + Cob(I)alamin [cytosol] + H+ [cytosol] + phosphate [cytosol] | several | 3.6.3.33 | - | -
Cobalamin secretion, periplasmatic | Cob(I)alamin [cytosol] => Cob(I)alamin [periplasm] | several | - | - | -
Cob(II)alamin diffusion extracellular to periplasm | Cob(II)alamin [extracellular space] <=> Cob(II)alamin [periplasm] | several | - | - | -
Cob(II)alamin transport via ABC system, periplasmatic | ATP [cytosol] + Cob(II)alamin [periplasm] + H2O [cytosol] => ADP [cytosol] + Cob(II)alamin [cytosol] + H+ [cytosol] + phosphate [cytosol] | several | - | - | -
cadmium transport out via ABC system, periplasmatic | ATP [cytosol] + Cadmium [cytosol] + H2O [cytosol] => ADP [cytosol] + Cadmium [periplasm] + H+ [cytosol] + phosphate [cytosol] | several | - | - | -
Cadmium diffusion extracellular to periplasm | Cadmium [extracellular space] <=> Cadmium [periplasm] | several | - | - | -
L-cysteinylglycine diffusion extracellular to periplasm | L-cysteinylglycine [extracellular space] <=> L-cysteinylglycine [periplasm] | several | - | - | -
L-cysteinylglycine transport via ABC system, periplasmatic | ATP [cytosol] + L-cysteinylglycine [periplasm] + H2O [cytosol] => ADP [cytosol] + L-cysteinylglycine [cytosol] + H+ [cytosol] + phosphate [cytosol] | several | - | - | -
Chloramphenicol diffusion extracellular to periplasm | Chloramphenicol [extracellular space] <=> Chloramphenicol [periplasm] | several | - | - | -
Cholate diffusion extracellular to periplasm | Cholate [extracellular space] <=> Cholate [periplasm] | several | - | - | -
Citrate diffusion extracellular to periplasm | Citrate [extracellular space] <=> Citrate [periplasm] | several | - | - | -
citrate transport in via proton symport, periplasmatic | Citrate [periplasm] + H+ [periplasm] => Citrate [cytosol] + H+ [cytosol] | several | - | - | -
Citrate transport via succinate antiport, periplasmatic | Citrate [periplasm] + Succinate [cytosol] <=> Citrate [cytosol] + Succinate [periplasm] | several | - | - | -
succinate transport via proton symport (2 H), periplasmatic | 2 H+ [periplasm] + Succinate [periplasm] => 2 H+ [cytosol] + Succinate [cytosol] | several | - | - | -
Succinate transport via diffusion, periplasmatic | Succinate [cytosol] <=> Succinate [periplasm] | several | - | - | -
Succintate transport via proton symport (3 H), periplasmatic | 3 H+ [periplasm] + Succinate [periplasm] => 3 H+ [cytosol] + Succinate [cytosol] | several | - | - | -
Succinate diffusion extracellular to periplasm | Succinate [extracellular space] <=> Succinate [periplasm] | several | - | - | -
Chloride diffusion extracellular to periplasm | Chloride [extracellular space] <=> Chloride [periplasm] | several | - | - | -
Major Facilitator(MFS) TCDB:2.A.1.14.6, periplasmatic | Chloride [periplasm] <=> Chloride [cytosol] | several | - | - | -
carbon dioxide diffusion extracellular to periplasm | CO2 [extracellular space] <=> CO2 [periplasm] | several | - | - | -
CO2 Transporter via Diffusion, periplasmatic | CO2 [periplasm] <=> CO2 [cytosol] | several | - | - | -
Co2+ diffusion extracellular to periplasm | Co2+ [extracellular space] <=> Co2+ [periplasm] | several | - | - | -
cobalt transport in/out via permease (no H+), periplasmatic | Co2+ [cytosol] <=> Co2+ [periplasm] | several | - | - | -
L-Carnitine diffusion extracellular to periplasm | L-Carnitine [extracellular space] <=> L-Carnitine [periplasm] | several | - | - | -
Carnitine/butyrobetaine antiporter, periplasmatic | L-Carnitine [periplasm] + gamma-butyrobetaine [cytosol] <=> L-Carnitine [cytosol] + gamma-butyrobetaine [periplasm] | several | - | - | -
gamma-butyrobetaine diffusion extracellular to periplasm | gamma-butyrobetaine [extracellular space] <=> gamma-butyrobetaine [periplasm] | several | - | - | -
cytosine diffusion extracellular to periplasm | cytosine [extracellular space] <=> cytosine [periplasm] | several | - | - | -
cytosine transport in via proton symport, periplasmatic | cytosine [periplasm] + H+ [periplasm] => cytosine [cytosol] + H+ [cytosol] | several | - | - | -
crotonobetaine diffusion extracellular to periplasm | crotonobetaine [extracellular space] <=> crotonobetaine [periplasm] | several | - | - | -
Crotonobetaine transport, periplasmatic | crotonobetaine [cytosol] => crotonobetaine [periplasm] | several | - | - | -
Cu2+ diffusion extracellular to periplasm | Cu2+ [extracellular space] <=> Cu2+ [periplasm] | several | - | - | -
Copper transport via ABC system, periplasmatic | ATP [cytosol] + Cu2+ [periplasm] + H2O [cytosol] => ADP [cytosol] + Cu2+ [cytosol] + H+ [cytosol] + phosphate [cytosol] | several | - | - | -
Copper export via ATPase, periplasmatic | ATP [cytosol] + Cu2+ [cytosol] + H2O [cytosol] => ADP [cytosol] + Cu2+ [periplasm] + H+ [cytosol] + phosphate [cytosol] | several | - | - | -
L-cysteine diffusion extracellular to periplasm | L-cysteine [extracellular space] <=> L-cysteine [periplasm] | several | - | - | -
L-cysteine reversible transport via proton symport, periplasmatic | L-cysteine [periplasm] + H+ [periplasm] <=> L-cysteine [cytosol] + H+ [cytosol] | several | - | - | -
Cytidine diffusion extracellular to periplasm | Cytidine [extracellular space] <=> Cytidine [periplasm] | several | - | - | -
Cytidine Transport in via Proton Symport, Reversible, periplasmatic | Cytidine [periplasm] + H+ [periplasm] <=> Cytidine [cytosol] + H+ [cytosol] | several | - | - | -
Clonazepam diffusion extracellular to periplasm | Clonazepam [extracellular space] <=> Clonazepam [periplasm] | several | - | - | -
2-deoxyadenosine diffusion extracellular to periplasm | 2-deoxyadenosine [extracellular space] <=> 2-deoxyadenosine [periplasm] | several | - | - | -
deoxyadenosine transport in via proton symport reversible, periplasmatic | 2-deoxyadenosine [periplasm] + H+ [periplasm] <=> 2-deoxyadenosine [cytosol] + H+ [cytosol] | several | - | - | -
deoxycholic acid diffusion extracellular to periplasm | deoxycholic acid [extracellular space] <=> deoxycholic acid [periplasm] | several | - | - | -
Deoxycytidine diffusion extracellular to periplasm | Deoxycytidine [extracellular space] <=> Deoxycytidine [periplasm] | several | - | - | -
deoxycytidine transport in via proton symport reversible, periplasmatic | Deoxycytidine [periplasm] + H+ [periplasm] <=> Deoxycytidine [cytosol] + H+ [cytosol] | several | - | - | -
Gemcitabine diffusion extracellular to periplasm | Gemcitabine [extracellular space] <=> Gemcitabine [periplasm] | several | - | - | -
Cytidine Deaminase (Gemcitabine), periplasmatic | Gemcitabine + H2O + H+ => 2,2-Difluorodeoxyuridine + Ammonium | periplasm | - | - | -
2,2-Difluorodeoxyuridine diffusion extracellular to periplasm | 2,2-Difluorodeoxyuridine [extracellular space] <=> 2,2-Difluorodeoxyuridine [periplasm] | several | - | - | -
glycochenodeoxycholate diffusion extracellular to periplasm | glycochenodeoxycholate [extracellular space] <=> glycochenodeoxycholate [periplasm] | several | - | - | -
Deoxyguanosine diffusion extracellular to periplasm | Deoxyguanosine [extracellular space] <=> Deoxyguanosine [periplasm] | several | - | - | -
deoxyguanosine transport in via proton symport, periplasmatic | Deoxyguanosine [periplasm] + H+ [periplasm] => Deoxyguanosine [cytosol] + H+ [cytosol] | several | - | - | -
5,6-Dihydro-5-fluorouracil diffusion extracellular to periplasm | 5,6-Dihydro-5-fluorouracil [extracellular space] <=> 5,6-Dihydro-5-fluorouracil [periplasm] | several | - | - | -
5,6-Dihydro 5-Fluoro Uracil Transport via Faciliated Diffusion, periplasmatic | 5,6-Dihydro-5-fluorouracil [periplasm] <=> 5,6-Dihydro-5-fluorouracil [cytosol] | several | - | - | -
Deoxyinosine diffusion extracellular to periplasm | Deoxyinosine [extracellular space] <=> Deoxyinosine [periplasm] | several | - | - | -
deoxyinosine transport in via proton symport, periplasmatic | Deoxyinosine [periplasm] + H+ [periplasm] => Deoxyinosine [cytosol] + H+ [cytosol] | several | - | - | -
Dimethyl sulfoxide diffusion extracellular to periplasm | Dimethyl sulfoxide [extracellular space] <=> Dimethyl sulfoxide [periplasm] | several | - | - | -
Dimethyl sulfide diffusion extracellular to periplasm | Dimethyl sulfide [extracellular space] <=> Dimethyl sulfide [periplasm] | several | - | - | -
2-deoxy-D-ribose diffusion extracellular to periplasm | 2-deoxy-D-ribose [extracellular space] <=> 2-deoxy-D-ribose [periplasm] | several | - | - | -
Deoxyribose transport via ABC system, periplasmatic | ATP [cytosol] + 2-deoxy-D-ribose [periplasm] + H2O [cytosol] => ADP [cytosol] + 2-deoxy-D-ribose [cytosol] + H+ [cytosol] + phosphate [cytosol] | several | - | - | -
Deoxyuridine diffusion extracellular to periplasm | Deoxyuridine [extracellular space] <=> Deoxyuridine [periplasm] | several | - | - | -
deoxyuridine transport in via proton symport, periplasmatic | Deoxyuridine [periplasm] + H+ [periplasm] => Deoxyuridine [cytosol] + H+ [cytosol] | several | - | - | -
etha[c] diffusion extracellular to periplasm | Ethanolamine [extracellular space] <=> Ethanolamine [periplasm] | several | - | - | -
Ethanolamine transport in via proton symport, periplasmatic | Ethanolamine [periplasm] + H+ [periplasm] => Ethanolamine [cytosol] + H+ [cytosol] | several | - | - | -
ethanol diffusion extracellular to periplasm | Ethanol [extracellular space] <=> Ethanol [periplasm] | several | - | - | -
ethanol reversible transport via proton symport, periplasmatic | Ethanol [periplasm] + H+ [periplasm] <=> Ethanol [cytosol] + H+ [cytosol] | several | - | - | -
5-Fluorocytosine diffusion extracellular to periplasm | 5-Fluorocytosine [extracellular space] <=> 5-Fluorocytosine [periplasm] | several | - | - | -
5-fluorocytosine transport via Faciliated Diffusion, periplasmatic | 5-Fluorocytosine [periplasm] <=> 5-Fluorocytosine [cytosol] | several | - | - | -
Fe2+ diffusion extracellular to periplasm | Fe2+ [extracellular space] <=> Fe2+ [periplasm] | several | - | - | -
iron (II) transport via ABC system, periplasmatic | ATP [cytosol] + Fe2+ [periplasm] + H2O [cytosol] => ADP [cytosol] + Fe2+ [cytosol] + H+ [cytosol] + phosphate [cytosol] | several | - | - | -
Fe3+ diffusion extracellular to periplasm | Fe3+ [extracellular space] <=> Fe3+ [periplasm] | several | - | - | -
iron (III) transport via ABC system, periplasmatic | ATP [cytosol] + Fe3+ [periplasm] + H2O [cytosol] => ADP [cytosol] + Fe3+ [cytosol] + H+ [cytosol] + phosphate [cytosol] | several | 3.6.3.30 | - | -
Ferrichrome diffusion extracellular to periplasm | Ferrichrome [extracellular space] <=> Ferrichrome [periplasm] | several | - | - | -
Ferrichrome transport via ABC module, periplasmatic | ATP [cytosol] + Ferrichrome [periplasm] + H2O [cytosol] => ADP [cytosol] + Ferrichrome [cytosol] + H+ [cytosol] + phosphate [cytosol] | several | 3.6.3.34 | - | -
Formate diffusion extracellular to periplasm | Formate [extracellular space] <=> Formate [periplasm] | several | - | - | -
formate transport in via proton symport, periplasmatic | Formate [periplasm] + H+ [periplasm] <=> Formate [cytosol] + H+ [cytosol] | several | - | - | -
D-Fructose diffusion extracellular to periplasm | D-Fructose [extracellular space] <=> D-Fructose [periplasm] | several | - | - | -
D-fructose transport via PEP:Pyr PTS, periplasmatic | D-Fructose [periplasm] + Phosphoenolpyruvate [cytosol] => D-Fructose 1-phosphate [cytosol] + Pyruvate [cytosol] | several | - | - | -
L-Fucose 1-phosphate diffusion extracellular to periplasm | L-Fucose 1-phosphate [extracellular space] <=> L-Fucose 1-phosphate [periplasm] | several | - | - | -
Fucose 1-phosphate transport via phosphate antiport, periplasmatic | L-Fucose 1-phosphate [periplasm] + 2 phosphate [cytosol] <=> L-Fucose 1-phosphate [cytosol] + 2 phosphate [periplasm] | several | - | - | -
L-fucose diffusion extracellular to periplasm | L-fucose [extracellular space] <=> L-fucose [periplasm] | several | - | - | -
L-fucose transport via proton symport (2 per proton), periplasmatic | 2 L-fucose [periplasm] + H+ [periplasm] <=> 2 L-fucose [cytosol] + H+ [cytosol] | several | - | - | -
Fumarate diffusion extracellular to periplasm | Fumarate [extracellular space] <=> Fumarate [periplasm] | several | - | - | -
Fumarate transport via proton symport (2 H), periplasmatic | Fumarate [periplasm] + 2 H+ [periplasm] => Fumarate [cytosol] + 2 H+ [cytosol] | several | - | - | -
fumarate reversible transport via symport, periplasmatic | Fumarate [periplasm] + H+ [periplasm] <=> Fumarate [cytosol] + H+ [cytosol] | several | - | - | -
D-Glucose 6-phosphate diffusion extracellular to periplasm | D-Glucose 6-phosphate [extracellular space] <=> D-Glucose 6-phosphate [periplasm] | several | - | - | -
Glucose-6-phosphate transport via phosphate antiport, periplasmatic | D-Glucose 6-phosphate [periplasm] + 2 phosphate [cytosol] => D-Glucose 6-phosphate [cytosol] + 2 phosphate [periplasm] | several | - | - | -
D-Galactonate diffusion extracellular to periplasm | D-Galactonate [extracellular space] <=> D-Galactonate [periplasm] | several | - | - | -
D-galactonate transport via proton symport, reversible, periplasmatic | D-Galactonate [periplasm] + H+ [periplasm] <=> D-Galactonate [cytosol] + H+ [cytosol] | several | - | - | -
D-Galactarate diffusion extracellular to periplasm | D-Galactarate [extracellular space] <=> D-Galactarate [periplasm] | several | - | - | -
galactarate transport in via proton symport, periplasmatic | D-Galactarate [periplasm] + H+ [periplasm] <=> D-Galactarate [cytosol] + H+ [cytosol] | several | - | - | -
galactitol diffusion extracellular to periplasm | galactitol [extracellular space] <=> galactitol [periplasm] | several | - | - | -
Galactitol transport via PEP:Pyr PTS, periplasmatic | galactitol [periplasm] + Phosphoenolpyruvate [cytosol] => Galactitol 1-phosphate [cytosol] + Pyruvate [cytosol] | several | - | - | -
galacturonate transport in via proton symport, periplasmatic | D-Galacturonate [cytosol] + H+ [cytosol] <=> D-Galacturonate [periplasm] + H+ [periplasm] | several | - | - | -
D-Galacturonate diffusion extracellular to periplasm | D-Galacturonate [extracellular space] <=> D-Galacturonate [periplasm] | several | - | - | -
D-Galactose diffusion extracellular to periplasm | D-Galactose [extracellular space] <=> D-Galactose [periplasm] | several | - | - | -
D-galactose transport via ABC system, periplasmatic | ATP [cytosol] + D-Galactose [periplasm] + H2O [cytosol] => ADP [cytosol] + D-Galactose [cytosol] + H+ [cytosol] + phosphate [cytosol] | several | 3.6.3.17 | - | -
D-Galactose Transport via Proton Symport, periplasmatic | D-Galactose [periplasm] + 2 H+ [periplasm] <=> D-Galactose [cytosol] + 2 H+ [cytosol] | several | - | - | -
D-Glucosamine diffusion extracellular to periplasm | D-Glucosamine [extracellular space] <=> D-Glucosamine [periplasm] | several | - | - | -
D-glucosamine transport via PEP:Pyr PTS, periplasmatic | D-Glucosamine [periplasm] + Phosphoenolpyruvate [cytosol] => D-Glucosamine 6-phosphate [cytosol] + Pyruvate [cytosol] | several | - | - | -
glucosamine transport (proton symport), periplasmatic | D-Glucosamine [periplasm] + H+ [periplasm] <=> D-Glucosamine [cytosol] + H+ [cytosol] | several | - | - | -
gamma-butyrobetaine transport, periplasmatic | gamma-butyrobetaine [cytosol] => gamma-butyrobetaine [periplasm] | several | - | - | -
glycolaldehyde diffusion extracellular to periplasm | glycolaldehyde [extracellular space] <=> glycolaldehyde [periplasm] | several | - | - | -
Glycoaldehydye reversible transport, periplasmatic | glycolaldehyde [periplasm] <=> glycolaldehyde [cytosol] | several | - | - | -
Glycocholate diffusion extracellular to periplasm | glycocholate [extracellular space] <=> glycocholate [periplasm] | several | - | - | -
D-gluconate diffusion extracellular to periplasm | D-gluconate [extracellular space] <=> D-gluconate [periplasm] | several | - | - | -
D-gluconate transport via proton symport, reversible, periplasmatic | D-gluconate [periplasm] + H+ [periplasm] <=> D-gluconate [cytosol] + H+ [cytosol] | several | - | - | -
D-glucarate(2-) diffusion extracellular to periplasm | D-glucarate(2-) [extracellular space] <=> D-glucarate(2-) [periplasm] | several | - | - | -
glucarate transport in via proton symport, periplasmatic | D-glucarate(2-) [periplasm] + H+ [periplasm] <=> D-glucarate(2-) [cytosol] + H+ [cytosol] | several | - | - | -
D-glucuronate diffusion extracellular to periplasm | D-glucuronate [extracellular space] <=> D-glucuronate [periplasm] | several | - | - | -
glucuronate transport in via proton symport, periplasmatic | D-glucuronate [periplasm] + H+ [periplasm] <=> D-glucuronate [cytosol] + H+ [cytosol] | several | - | - | -
D-glucose diffusion extracellular to periplasm | D-glucose [extracellular space] <=> D-glucose [periplasm] | several | - | - | -
D-glucose transport via ABC system, periplasmatic | ATP [cytosol] + D-glucose [periplasm] + H2O [cytosol] => ADP [cytosol] + D-glucose [cytosol] + H+ [cytosol] + phosphate [cytosol] | several | 3.6.3.17 | - | -
D-glucose transport via PEP:Pyr PTS, periplasmatic | D-glucose [periplasm] + Phosphoenolpyruvate [cytosol] => D-Glucose 6-phosphate [cytosol] + Pyruvate [cytosol] | several | - | - | -
D-glucose transport in via proton symport, periplasmatic | D-glucose [periplasm] + H+ [periplasm] => D-glucose [cytosol] + H+ [cytosol] | several | - | - | -
L-glutamine diffusion extracellular to periplasm | L-glutamine [extracellular space] <=> L-glutamine [periplasm] | several | - | - | -
L-glutamine transport via ABC system, periplasmatic | ATP [cytosol] + L-glutamine [periplasm] + H2O [cytosol] => ADP [cytosol] + L-glutamine [cytosol] + H+ [cytosol] + phosphate [cytosol] | several | 3.6.3.21 | - | -
L-glutamate diffusion extracellular to periplasm | L-glutamate [extracellular space] <=> L-glutamate [periplasm] | several | - | - | -
L-glutamate transport via ABC system, periplasmatic | ATP [cytosol] + L-glutamate [periplasm] + H2O [cytosol] => ADP [cytosol] + L-glutamate [cytosol] + H+ [cytosol] + phosphate [cytosol] | several | 3.6.3.21 | - | -
L-glutamate transport via proton symport, reversible, periplasmatic | L-glutamate [periplasm] + H+ [periplasm] <=> L-glutamate [cytosol] + H+ [cytosol] | several | - | - | -
Major Facilitator (Mfs) Tcdb:2.A.18.6.3, periplasmatic | L-glutamate [periplasm] + Sodium [periplasm] => L-glutamate [cytosol] + Sodium [cytosol] | several | - | - | -
Glycyl-L-asparagine diffusion extracellular to periplasm | Glycyl-L-asparagine [extracellular space] <=> Glycyl-L-asparagine [periplasm] | several | - | - | -
Glycyl-L-asparagine transport via ABC system, periplasmatic | ATP [cytosol] + Glycyl-L-asparagine [periplasm] + H2O [cytosol] => ADP [cytosol] + Glycyl-L-asparagine [cytosol] + H+ [cytosol] + phosphate [cytosol] | several | - | - | -
Glycyl-L-aspartate diffusion extracellular to periplasm | Glycyl-L-aspartate [extracellular space] <=> Glycyl-L-aspartate [periplasm] | several | - | - | -
Glycyl-L-aspartate transport via ABC system, periplasmatic | ATP [cytosol] + Glycyl-L-aspartate [periplasm] + H2O [cytosol] => ADP [cytosol] + Glycyl-L-aspartate [cytosol] + H+ [cytosol] + phosphate [cytosol] | several | - | - | -